Path2Models BMID000000140933: Ubiquinone and other terpenoid-quinone biosynthesis
Organism: Mycobacterium tuberculosis (strain F11)
14 reactions and 16 genes.
The model assigns no subsystems; reactions are grouped by the KEGG pathway of their KEGG reaction, so a group may be only a fragment of its pathway. Arrows are two-way because the pipeline did not curate directions.

1. 4-(2-carboxyphenyl)-4-oxobutanoyl-CoA dehydratase (cyclizing) (MNXR32993_i), EC 4.1.3.36
   H2O + 1,4-dihydroxy-2-naphthoyl-CoA(4-) ⇌ H(+) + 4-(2'-carboxyphenyl)-4-oxobutyryl-CoA  (intracellular)
   Genes: TBFG_10559 or MetaCyc_GH7I_563_MONOMER

2. O-Succinylbenzoate:CoA ligase (AMP-forming) (MNXR33936_i), EC 6.2.1.26
   diphosphate(3-) + AMP + 4-(2'-carboxyphenyl)-4-oxobutyryl-CoA ⇌ CoA + 2-succinatobenzoate + ATP  (intracellular)
   Genes: TBFG_10553 or MetaCyc_GH7I_557_MONOMER

3. (1R,6R)-6-hydroxy-2-succinylcyclohexa-2,4-diene-1-carboxylate hydrolyase (2-succinylbenzoate-forming) (MNXR4945_i), EC 4.2.1.113
   2-succinatobenzoate + H2O ⇌ (1R,6R)-2-(3-carboxylatopropanoyl)-6-hydroxycyclohexa-2,4-diene-1-carboxylate  (intracellular)
   Genes: TBFG_10563 or MetaCyc_GH7I_567_MONOMER

4. 2-succinyl-6-hydroxy-2,4-cyclohexadiene-1-carboxylate synthase (MNXR57288_i), EC 4.2.99.20
   (1R,6R)-2-(3-carboxylatopropanoyl)-6-hydroxycyclohexa-2,4-diene-1-carboxylate + pyruvate ⇌ 2-succinyl-5-enolpyruvyl-6-hydroxy-3-cyclohexene-1-carboxylate  (intracellular)
   Genes: MetaCyc_GH7I_569_MONOMER

5. 2-succinyl-5-enolpyruvyl-6-hydroxy-3-cyclohexene-1-carboxylate synthase (MNXR57284_i), EC 2.2.1.9
   H(+) + 2-oxoglutarate + isochorismate(2-) ⇌ CO(2) + 2-succinyl-5-enolpyruvyl-6-hydroxy-3-cyclohexene-1-carboxylate  (intracellular)
   Genes: TBFG_10565 or MetaCyc_GH7I_569_MONOMER

6. all-trans-polyprenyl diphosphate:1,4-dihydroxy-2-naphthoate polyprenyltransferase (MNXR59899_i), EC 2.5.1.74
   1,4-dihydroxy-2-naphthoate + all-trans-Octaprenyl diphosphate ⇌ diphosphate(3-) + CO(2) + 2-Demethylmenaquinone  (intracellular)
   Genes: TBFG_10545

7. S-adenosyl-L-methione:demethylmenaquinone methyltransferase (MNXR59755_i), EC 2.1.1.163
   H(+) + S-adenosyl-L-homocysteine + Menaquinone ⇌ S-adenosyl-L-methionine + 2-Demethylmenaquinone  (intracellular)
   Genes: TBFG_10568

8. R06859 (MNXR60302_i), EC 2.1.1.163
   H(+) + Phylloquinone + S-adenosyl-L-homocysteine ⇌ S-adenosyl-L-methionine + demethylphylloquinone  (intracellular)
   Genes: TBFG_10568

9. R06858 (MNXR60301_i), EC 2.5.1.-
   1,4-dihydroxy-2-naphthoate + Phytyl diphosphate ⇌ diphosphate(3-) + CO(2) + demethylphylloquinone  (intracellular)
   Genes: TBFG_10545

10. R08774 (MNXR60917_i), EC 2.1.1.201
   S-adenosyl-L-homocysteine + 2-Polyprenyl-3-methyl-6-methoxy-1,4-benzoquinone ⇌ S-adenosyl-L-methionine + 2-Polyprenyl-6-methoxy-1,4-benzoquinone  (intracellular)
   Genes: TBFG_10568

11. methyltransferase (MNXR56039_i), EC 2.1.1.163, 2.1.1.201
   H(+) + S-adenosyl-L-homocysteine + 2-Octaprenyl-3-methyl-6-methoxy-1,4-benzoquinone ⇌ S-adenosyl-L-methionine + 6-methoxy-2-octaprenyl-1,4-benzoquinone  (intracellular)
   Genes: TBFG_10568

12. chorismate hydroxymutase (MNXR3070_i), EC 5.4.4.2, 5.4.99.6
   chorismate(2-) ⇌ isochorismate(2-)  (intracellular)
   Genes: TBFG_13241 or TBFG_12411 or MetaCyc_GH7I_3273_MONOMER

13. L-tyrosine:2-oxoglutarate aminotransferase (MNXR32524_i), EC 2.6.1.1, 2.6.1.5, 2.6.1.57, 2.6.1.9
   2-oxoglutarate + L-tyrosine zwitterion ⇌ 3-(4-hydroxyphenyl)pyruvate + L-glutamate  (intracellular)
   Genes: TBFG_11616 or TBFG_12260 or TBFG_13806

14. 1,4-dihydroxy-2-naphthoyl-CoA hydrolase (MNXR9109_i), EC 3.1.2.28
   H2O + 1,4-dihydroxy-2-naphthoyl-CoA(4-) ⇌ H(+) + CoA + 1,4-dihydroxy-2-naphthoate  (intracellular)

Genes: TBFG_10559, MetaCyc_GH7I_563_MONOMER, TBFG_10553, MetaCyc_GH7I_557_MONOMER, TBFG_10563, MetaCyc_GH7I_567_MONOMER, TBFG_10565, MetaCyc_GH7I_569_MONOMER, TBFG_13241, TBFG_12411, MetaCyc_GH7I_3273_MONOMER, TBFG_10568, TBFG_10545, TBFG_11616, TBFG_12260, TBFG_13806